De Novo Triacylglycerol Biosynthesis TG(19:0/i-21:0/a-21:0) (PW161310)

Organism: Bos taurus
Category: Metabolic
Propagated by homology from PW034431

Description
A triglyceride (TG, triacylglycerol, TAG, or triacylglyceride) is an ester derived from glycerol and three fatty acids. Triglycerides are the main constituents of body fat in humans and other animals, as well as vegetable fat. They are also present in the blood to enable the bidirectional transference of adipose fat and blood glucose from the liver, and are a major component of human skin oils. (Wikipedia) De novo biosynthesis of triglycerides is also known as the phosphatidic acid pathway, and it is mainly associated with the liver and adipose tissue. All membrane-localized enzymes are coloured dark green in the image. First, dihydroxyacetone phosphate (or glycerone phosphate) from glycolysis is used by the cytosolic enzyme glycerol-3-phosphate dehydrogenase [NAD(+)] to synthesize sn-glycerol 3-phosphate. Second, the mitochondrial outer membrane enzyme glycerol-3-phosphate acyltransferase esterifies an acyl-group to the sn-1 position of sn-glycerol 3-phosphate to form 1-acyl-sn-glycerol 3-phosphate (lysophosphatidic acid or LPA). The next three steps are localized to the endoplasmic reticulum membrane. The enzyme 1-acyl-sn-glycerol-3-phosphate acyltransferase converts LPA into phosphatidic acid (1,2-diacyl-sn-glycerol 3-phosphate) by esterifying an acyl-group to the sn-2 position of the glycerol backbone. Next, magnesium-dependent phosphatidate phosphatase catalyzes the conversion of phosphatidic acid into diacylglycerol. Last, the enzyme diacylglycerol O-acyltransferase synthesizes triacylglycerol from diacylglycerol and a fatty acyl-CoA.